One subsystem of AGORA2 Clostridium clostridioforme 90B1, a genome-scale metabolic model of Clostridium clostridioforme 90B1, version 2.01: 22 reactions and 15 genes.

1. S-Adenosyl-L-methionine:zymosterol C-methyltransferase
   S-Adenosyl-L-methionine + zymosterol ⇌ S-Adenosyl-L-homocysteine + Fecosterol + H+  (cytosol)
   Genes: HMPREF1086_RS08905 or WP_002587015.1

2. S-Adenosyl-L-methionine:bergaptol O-methyltransferase
   S-Adenosyl-L-methionine + Bergaptol ⇌ S-Adenosyl-L-homocysteine + Bergapten + H+  (cytosol)
   Genes: WP_002587877.1

3. S-Adenosyl-L-methionine: Cycloartenol Methyltransferase
   S-Adenosyl-L-methionine + Cycloartenol ⇌ 24-Methylenecycloartanol + S-Adenosyl-L-homocysteine + H+  (cytosol)
   Genes: WP_002587015.1 or HMPREF1086_RS08905

4. S-Adenosyl-L-methionine:5,7,4-trihydroxyflavone 4-O-methyltransferase
   S-Adenosyl-L-methionine + Apigenin ⇌ Acacetin + S-Adenosyl-L-homocysteine + H+  (cytosol)
   Genes: HMPREF1086_RS16130

5. UDP-glucose:1,2-diacyl-3-O-(alpha-D-glucopyranosyl)-sn-glycerol (1->2) glucosyltransferase
   1,2-Diacyl-3-O-(alpha-D-glucopyranosyl)-sn-glycerol + UDPglucose ⇌ 1,2-Diacyl-3-O-(alpha-D-glucopyranosyl(1->2)-O-alpha-D- glucopyranosyl)sn-glycerol + H+ + UDP  (cytosol)
   Genes: WP_002586697.1

6. Deoxylimonate A-ring-lactonohydrolase
   Deoxylimonate + H2O ⇌ Deoxylimononic acid D-ring-lactone + H+  (cytosol)
   Genes: HMPREF1086_RS22465

7. Gamma-Coniceine reductase
   gamma-Coniceine + NADPH ⇌ Coniine + NADP+  (cytosol)
   Genes: WP_002583630.1

8. hydroxycinnamoyl-CoA:anthocyanidin 3,5-diglucoside 5-O-glucoside-6-O-hydroxycinnamoyltransferase
   Caffeoyl-CoA + Pelargonidin 3,5-di-beta-D-glucoside ⇌ CoA + H+ + Pelargonidin 3-glucoside 5-caffeoylglucoside  (cytosol)
   Genes: HMPREF1086_RS18210

9. hydroxycinnamoyl-CoA:anthocyanidin 3,5-diglucoside 5-O-glucoside-6-O-hydroxycinnamoyltransferase
   Caffeoyl-CoA + Delphinidin 3,5-diglucoside ⇌ CoA + Delphinidin 3-glucoside 5-caffoyl-glucoside + H+  (cytosol)
   Genes: HMPREF1086_RS18210

10. hydroxycinnamoyl-CoA:anthocyanidin 3,5-diglucoside 5-O-glucoside-6-O-hydroxycinnamoyltransferase
   4-coumaroyl-CoA(4-) + Pelargonidin 3,5-di-beta-D-glucoside ⇌ Pelargonidin 3-O-beta-D-glucoside 5-O-(6-coumaroyl-beta-D-glucoside) + CoA  (cytosol)
   Genes: HMPREF1086_RS18210

11. hydroxycinnamoyl-CoA:anthocyanidin 3,5-diglucoside 5-O-glucoside-6-O-hydroxycinnamoyltransferase
   4-coumaroyl-CoA(4-) + Delphinidin 3,5-diglucoside ⇌ Delphinidin 3-O-beta-D-glucoside 5-O-(6-coumaroyl-beta-D-glucoside) + CoA  (cytosol)
   Genes: HMPREF1086_RS18210

12. hydroxycinnamoyl-CoA:anthocyanidin 3,5-diglucoside 5-O-glucoside-6-O-hydroxycinnamoyltransferase
   Caffeoyl-CoA + Cyanin ⇌ Cyanidin 3-glucoside 5-caffeoylglucoside + CoA + H+  (cytosol)
   Genes: HMPREF1086_RS18210

13. hydroxycinnamoyl-CoA:anthocyanidin 3,5-diglucoside 5-O-glucoside-6-O-hydroxycinnamoyltransferase
   4-coumaroyl-CoA(4-) + Cyanin ⇌ Cyanidin 3-O-beta-D-glucoside 5-O-(6-coumaroyl-beta-D-glucoside) + CoA  (cytosol)
   Genes: HMPREF1086_RS18210

14. 4-Methylumbelliferyl-acetate acylhydrolase
   4-Methylumbelliferyl acetate + H2O ⇌ Acetate + H+ + Hymecromone  (cytosol)
   Genes: WP_002586722.1

15. (R)-mandelate:NAD+ 2-oxidoreductase
   NAD+ + (R)-Mandelate ⇌ Benzoylformate + H+ + NADH  (cytosol)
   Genes: HMPREF1086_RS18230 or WP_002583313.1

16. (R)-(+)-Citronellal:NAD+ Oxidoreductase
   H2O + NAD+ + (R)-(+)-Citronellal ⇌ Citronellate + 2 H+ + NADH  (cytosol)
   Genes: WP_002583313.1 or HMPREF1086_RS18230

17. (S)-(-)-Citronellal:NAD+ Oxidoreductase
   H2O + NAD+ + (S)-3,7-Dimethyloct-6-enal ⇌ Citronellate + 2 H+ + NADH  (cytosol)
   Genes: HMPREF1086_RS18230 or WP_002583313.1

18. thiomorpholine-3-carboxylate:NADP+ 5,6-oxidoreductase
   NADP+ + Thiomorpholine 3-carboxylate ⇌ 3,4-Dehydrothiomorpholine-3-carboxylate + H+ + NADPH  (cytosol)
   Genes: WP_002583862.1 or WP_002585630.1

19. thiomorpholine-3-carboxylate:NAD+ 5,6-oxidoreductase
   NAD+ + Thiomorpholine 3-carboxylate ⇌ 3,4-Dehydrothiomorpholine-3-carboxylate + H+ + NADH  (cytosol)
   Genes: WP_002585630.1 or WP_002583862.1

20. UDPglucose:gibberellin 2-O-beta-D-glucosyltransferase
   Gibberellin 3 + UDPglucose ⇌ Gibberellin 2-O-beta-D-glucoside + H+ + UDP  (cytosol)
   Genes: WP_002586798.1

21. violaxanthin-neoxanthin isomerase (epoxide-opening)
   Violaxanthin ⇌ Neoxanthin  (cytosol)
   Genes: WP_002583754.1

22. violaxanthin-neoxanthin isomerase (epoxide-opening)
   9-cis-Neoxanthin ⇌ 9-cis-Violaxanthin  (cytosol)
   Genes: WP_002583754.1

Genes: HMPREF1086_RS08905, WP_002587015.1, WP_002587877.1, WP_002586697.1, HMPREF1086_RS22465, WP_002583630.1, HMPREF1086_RS18210, WP_002586722.1, HMPREF1086_RS18230, WP_002583313.1, HMPREF1086_RS16130, WP_002583862.1, WP_002585630.1, WP_002586798.1, WP_002583754.1

Subsystem: Flavonoid, isoflavonoid, and polyphenol metabolism